One subsystem of target_model_Cluster24_nrps (kaist-sbml/gem), a genome-scale metabolic model of an organism or community that the file does not name: 8 reactions and 3 genes.

1. cis-1,3-Dichloropropene chlorohydrolase
   cis-1,3-Dichloropropene + H2O <-> cis-3-Chloro-2-propene-1-ol + H+ + Chloride  (cytoplasm)
   Genes: SVEN_RS29295

2. cis-3-chloro-2-propene-1-ol:NAD+ oxidoreductase
   H+ + cis-3-Chloroallyl + NADH <-> NAD+ + cis-3-Chloro-2-propene-1-ol  (cytoplasm)
   Genes: SVEN_RS09820

3. trans-1,3-Dichloropropene chlorohydrolase
   1,3-Dichloropropene + H2O <-> Chloride + trans-3-Chloro-2-propene-1-ol + H+  (cytoplasm)
   Genes: SVEN_RS29295

4. trans-3-Chloro-2-propene-1-ol:NAD+ oxidoreductase
   NADH + trans-3-Chloroallyl + H+ <-> trans-3-Chloro-2-propene-1-ol + NAD+  (cytoplasm)
   Genes: SVEN_RS09820

5. 1,2-Dichloroethane halidohydrolase
   1,2-Dichloroethane + H2O <-> 2-Chloroethanol + Chloride + H+  (cytoplasm)
   Genes: SVEN_RS29295

6. rxn03552
   trans-3-Chloroallyl + H2O <-> trans-3-Chloroacrylic + 2 H+  (cytoplasm)
   Genes: SVEN_RS17835

7. rxn06890
   H2O + cis-3-Chloroallyl <-> 2 H+ + cis-3-Chloroacrylic  (cytoplasm)
   Genes: SVEN_RS17835

8. Chloroacetaldehyde:NAD+ oxidoreductase
   NADH + Chloroacetic + 2 H+ <-> NAD+ + Chloroacetaldehyde + H2O  (cytoplasm)
   Genes: SVEN_RS17835

Genes: SVEN_RS29295, SVEN_RS09820, SVEN_RS17835

Subsystem: Chloroalkane and chloroalkene degradation